Path2Models BMID000000142671: Lysine degradation
Organism: Bacillus subtilis BEST7613
6 reactions and 9 genes.
The model assigns no subsystems; reactions are grouped by the KEGG pathway of their KEGG reaction, so a group may be only a fragment of its pathway. Arrows are two-way because the pipeline did not curate directions.

1. (S)-3-Hydroxybutanoyl-CoA:NAD+ oxidoreductase, EC 1.1.1.157, 1.1.1.211, 1.1.1.35
   H(+) + NADH(2-) + acetoacetyl-CoA(4-) <-> (S)-3-hydroxybutanoyl-CoA(4-) + NAD(+)  (intracellular)
   Genes: BEST7613_6425 or BEST7613_3970

2. (S)-3-Hydroxybutanoyl-CoA hydro-lyase, EC 4.2.1.-, 4.2.1.116, 4.2.1.17, 4.2.1.55
   H2O + crotonoyl-CoA(4-) <-> (S)-3-hydroxybutanoyl-CoA(4-)  (intracellular)
   Genes: BEST7613_5171

3. Acetyl-CoA:acetyl-CoA C-acetyltransferase, EC 2.3.1.16, 2.3.1.9
   CoA + acetoacetyl-CoA(4-) <-> 2 acetyl-CoA(4-)  (intracellular)
   Genes: BEST7613_1019 or BEST7613_2704 or BEST7613_3971

4. D-Lysine:2-oxocarboxylate aminotransferase, EC 2.6.1.21
   a 2-oxocarboxylate + D-lysinium(1+) <-> a D-amino acid + 6-amino-2-oxohexanoic acid zwitterion  (intracellular)
   Genes: BEST7613_0956

5. 2-Oxoadipate:lipoamde 2-oxidoreductase(decarboxylating and acceptor-succinylating), EC 1.2.4.2
   2 H(+) + 2-oxoadipate(2-) + Enzyme N6-(lipoyl)lysine <-> CO(2) + [Dihydrolipoyllysine-residue succinyltransferase] S-glutaryldihydrolipoyllysine  (intracellular)
   Genes: BEST7613_3670

6. Glutaryl-CoA:dihydrolipoamide S-succinyltransferase, EC 2.3.1.61
   dihydrolipoylprotein + glutaryl-CoA(5-) <-> CoA + [Dihydrolipoyllysine-residue succinyltransferase] S-glutaryldihydrolipoyllysine  (intracellular)
   Genes: BEST7613_3669

Genes: BEST7613_6425, BEST7613_3970, BEST7613_5171, BEST7613_1019, BEST7613_2704, BEST7613_3971, BEST7613_0956, BEST7613_3670, BEST7613_3669